One subsystem of Path2Models BMID000000140983, a genome-scale metabolic model of Escherichia coli (strain K12 / MC4100 / BW2952): 7 reactions and 22 genes.
The model assigns no subsystems; reactions are grouped by the KEGG pathway of their KEGG reaction, so a group may be only a fragment of its pathway. Arrows are two-way because the pipeline did not curate directions.

reaction | equation | compartment | EC | gene rule | PMID
L-Glutamine amidohydrolase | H2O + L-glutamine zwitterion <-> NH4(+) + L-glutamate | intracellular | 1.4.1.13, 1.4.7.1, 3.5.1.2, 3.5.1.38, 4.3.3.6, 6.3.5.4, 6.3.5.5 | BWG_0366 or BWG_1343 or BWG_3540 or MetaCyc_GI18_32_MONOMER or MetaCyc_GI18_33_MONOMER or MetaCyc_GI18_380_MONOMER or MetaCyc_GI18_557_MONOMER or MetaCyc_GI18_1388_MONOMER or MetaCyc_GI18_3031_MONOMER or MetaCyc_GI18_3032_MONOMER or MetaCyc_GI18_3566_MONOMER | -
L-Glutamate:NADP+ oxidoreductase (deaminating) | H2O + NADP(+) + L-glutamate <-> H(+) + NH4(+) + 2-oxoglutarate + NADPH | intracellular | 1.4.1.13, 1.4.1.2, 1.4.1.3, 1.4.1.4 | BWG_1574 or BWG_0780 or BWG_2914 or BWG_2915 or MetaCyc_GI18_1624_MONOMER or MetaCyc_GI18_3031_MONOMER or MetaCyc_GI18_3032_MONOMER | -
L-glutamate:NAD+ oxidoreductase (deaminating) | H2O + NAD(+) + L-glutamate <-> H(+) + NADH(2-) + NH4(+) + 2-oxoglutarate | intracellular | 1.4.1.2, 1.4.1.3, 1.4.1.4 | BWG_1574 or BWG_0780 or BWG_2914 or BWG_2915 | -
D-Glutamine amidohydrolase | NH4(+) + D-glutamate <-> D-glutamine + H2O | intracellular | 3.5.1.2, 3.5.1.35, 3.5.1.38 | BWG_0366 or BWG_1343 | -
glutamate racemase | L-glutamate <-> D-glutamate | intracellular | 5.1.1.3 | BWG_3635 or MetaCyc_GI18_3784_MONOMER | -
UDP-N-acetylmuramoyl-L-alanine:D-glutamate ligase(ADP-forming) | H(+) + ADP + phosphate + UDP-N-acetylmuramoyl-L-alanyl-D-glutamate(4-) <-> UDP-N-acetylmuramoyl-L-alaninate(3-) + ATP + D-glutamate | intracellular | 6.3.2.9 | BWG_0083 or MetaCyc_GI18_86_MONOMER | -
UDP-N-acetylmuramate:L-alanine ligase (ADP-forming) | H(+) + UDP-N-acetylmuramoyl-L-alaninate(3-) + ADP + phosphate <-> ATP + L-alanine zwitterion + UDP-N-acetyl-alpha-D-muramate | intracellular | 6.3.2.8 | BWG_0086 or MetaCyc_GI18_89_MONOMER | -

Genes: BWG_1574, BWG_0780, BWG_2914, BWG_2915, MetaCyc_GI18_1624_MONOMER, MetaCyc_GI18_3031_MONOMER, MetaCyc_GI18_3032_MONOMER, BWG_0366, BWG_1343, BWG_3540, MetaCyc_GI18_32_MONOMER, MetaCyc_GI18_33_MONOMER, MetaCyc_GI18_380_MONOMER, MetaCyc_GI18_557_MONOMER, MetaCyc_GI18_1388_MONOMER, MetaCyc_GI18_3566_MONOMER, BWG_0086, MetaCyc_GI18_89_MONOMER, BWG_0083, MetaCyc_GI18_86_MONOMER, BWG_3635, MetaCyc_GI18_3784_MONOMER

Subsystem: D-Glutamine and D-glutamate metabolism